One subsystem of Lactobacillus plantarum strain Nizo1840 (Tjmoutinho/Lactobacillus), a genome-scale metabolic model of Lactiplantibacillus plantarum: 3 reactions and 5 genes.
The model file names no subsystems; reactions are grouped by the subsystem or pathway that their identifiers have in BiGG, VMH, KEGG or MetaCyc, so a group may be only a fragment of its pathway.

- NAD + 4-Hydroxy-5-phenyltetrahydro-1,3-oxazin-2-one <-> NADH + H+ + 5-Phenyl-1,3-oxazinane-2,4-dione in the cytosol. 4-hydroxy-5-phenyltetrahydro-1,3-oxazin-2-one:NAD+ oxidoreductase (EC 1.1.1.1), encoded by 1590_._230_._peg_._1116 or 1590_._230_._peg_._1224 or 1590_._230_._peg_._2291 or 1590_._230_._peg_._2563 or 1590_._230_._peg_._3159.
- NADH + H+ + Aldophosphamide <-> NAD + Alcophosphamide in the cytosol. alcophosphamide:NAD+ oxidoreductase (EC 1.1.1.1), encoded by 1590_._230_._peg_._1116 or 1590_._230_._peg_._1224 or 1590_._230_._peg_._2291 or 1590_._230_._peg_._2563 or 1590_._230_._peg_._3159.
- NAD + 2-Phenyl-1,3-propanediol monocarbamate <-> NADH + H+ + 3-Carbamoyl-2-phenylpropionaldehyde in the cytosol. 2-phenyl-1,3-propanediol monocarbamate:NAD+ oxidoreductase (EC 1.1.1.1), encoded by 1590_._230_._peg_._1116 or 1590_._230_._peg_._1224 or 1590_._230_._peg_._2291 or 1590_._230_._peg_._2563 or 1590_._230_._peg_._3159.

Subsystem: Drug metabolism - cytochrome P450